# Cardiolipin Biosynthesis CL(22:5(7Z,10Z,13Z,16Z,19Z)/22:6(4Z,7Z,10Z,13Z,16Z,19Z)/22:5(7Z,10Z,13Z,16Z,19Z)/20:4(5Z,8Z,11Z,14Z)) (SMP0287878)

Organism: Homo sapiens
Category: Metabolic

## Reactions among these elements
1. Dihydroxyacetone phosphate + NADH => Glycerol 3-phosphate + NAD; enzyme: Glycerol-3-phosphate dehydrogenase [NAD(+)], cytoplasmic (GPD1)
2. Clupanodonoyl-CoA + Glycerol 3-phosphate => Coenzyme A + LysoPA(22:5(7Z,10Z,13Z,16Z,19Z)/0:0); enzyme: Glycerol-3-phosphate acyltransferase (GPAM)
3. LysoPA(22:5(7Z,10Z,13Z,16Z,19Z)/0:0) + Docosahexaenoyl-CoA => PA(22:5(7Z,10Z,13Z,16Z,19Z)/22:6(4Z,7Z,10Z,13Z,16Z,19Z)) + Coenzyme A; enzyme: 1-Acyl-sn-glycerol-3-phosphate acyltransferase epsilon (AGPAT5)
4. Cytidine triphosphate + PA(22:5(7Z,10Z,13Z,16Z,19Z)/22:6(4Z,7Z,10Z,13Z,16Z,19Z)) => Pyrophosphate + CDP-DG(22:5(7Z,10Z,13Z,16Z,19Z)/22:6(4Z,7Z,10Z,13Z,16Z,19Z)); enzyme: Phosphatidate cytidylyltransferase 2 (CDS2)
5. CDP-DG(22:5(7Z,10Z,13Z,16Z,19Z)/22:6(4Z,7Z,10Z,13Z,16Z,19Z)) + Glycerol 3-phosphate => PGP(22:5(7Z,10Z,13Z,16Z,19Z)/22:6(4Z,7Z,10Z,13Z,16Z,19Z)) + Cytidine monophosphate; enzyme: CDP-diacylglycerol--glycerol-3-phosphate 3-phosphatidyltransferase, mitochondrial (PGS1)

## Proteins
Glycerol-3-phosphate dehydrogenase [NAD(+)], cytoplasmic (GPD1, P21695); 1-Acyl-sn-glycerol-3-phosphate acyltransferase epsilon (AGPAT5, Q9NUQ2); Phosphatidate cytidylyltransferase 2 (CDS2, O95674); CDP-diacylglycerol--glycerol-3-phosphate 3-phosphatidyltransferase, mitochondrial (PGS1, Q32NB8); Phosphatidylglycerophosphatase and protein-tyrosine phosphatase 1 (PTPMT1, Q8WUK0); Cardiolipin synthase (CRLS1, Q9UJA2); Glycerol-3-phosphate acyltransferase

## Genes in the diagram
GPAM

## Metabolites
CDP-DG(22:5(7Z,10Z,13Z,16Z,19Z)/20:4(5Z,8Z,11Z,14Z)); CDP-DG(22:5(7Z,10Z,13Z,16Z,19Z)/22:6(4Z,7Z,10Z,13Z,16Z,19Z)); Clupanodonoyl-CoA; Coenzyme A; Cytidine monophosphate; Cytidine triphosphate; Dihydroxyacetone phosphate; Docosahexaenoyl-CoA; Glycerol 3-phosphate; Hydrogen Ion; LysoPA(22:5(7Z,10Z,13Z,16Z,19Z)/0:0); NAD; NADH; PA(22:5(7Z,10Z,13Z,16Z,19Z)/22:6(4Z,7Z,10Z,13Z,16Z,19Z)); PG(16:0/16:0); PGP(22:5(7Z,10Z,13Z,16Z,19Z)/22:6(4Z,7Z,10Z,13Z,16Z,19Z)); Phosphate; Pyrophosphate; Water

## Description
Cardiolipin (CL) is an important component of the inner mitochondrial membrane where it constitutes about 20% of the total lipid composition. It is essential for the optimal function of numerous enzymes that are involved in mitochondrial energy metabolism (Wikipedia). Cardiolipin biosynthesis occurs mainly in the mitochondria, but there also exists an alternative synthesis route for CDP-diacylglycerol that takes place in the endoplasmic reticulum. This second route may supplement this pathway. All membrane-localized enzymes are coloured dark green in the image. First, dihydroxyacetone phosphate (or glycerone phosphate) from glycolysis is used by the cytosolic enzyme glycerol-3-phosphate dehydrogenase [NAD(+)] to synthesize sn-glycerol 3-phosphate. Second, the mitochondrial outer membrane enzyme glycerol-3-phosphate acyltransferase esterifies an acyl-group to the sn-1 position of sn-glycerol 3-phosphate to form 1-acyl-sn-glycerol 3-phosphate (lysophosphatidic acid or LPA). Third, the enzyme 1-acyl-sn-glycerol-3-phosphate acyltransferase converts LPA into phosphatidic acid (PA or 1,2-diacyl-sn-glycerol 3-phosphate) by esterifying an acyl-group to the sn-2 position of the glycerol backbone. PA is then transferred to the inner mitochondrial membrane to continue cardiolipin synthesis. Fourth, magnesium-dependent phosphatidate cytidylyltransferase catalyzes the conversion of PA into CDP-diacylglycerol. Fifth, CDP-diacylglycerol--glycerol-3-phosphate 3-phosphatidyltransferase synthesizes phosphatidylglycerophosphate (PGP). Sixth, phosphatidylglycerophosphatase and protein-tyrosine phosphatase dephosphorylates PGP to form phosphatidylglycerol (PG). Last, cardiolipin synthase catalyzes the synthesis of cardiolipin by transferring a phosphatidyl group from a second CDP-diacylglycerol to PG. It requires a divalent metal cation cofactor.

## References
PMID 16678169, PMID 21173190, PMID 22409430, PMID 16460752, PMID 24549054, PMID 7772607, PMID 14702039, PMID 17974005